P1_H8 (Mvgnu/glyclact): Phosphonate and phosphate metabolism
Organism: an organism or community that the file does not name
3 reactions and 1 gene.
The model file names no subsystems; reactions are grouped by the subsystem or pathway that their identifiers have in BiGG, VMH, KEGG or MetaCyc, so a group may be only a fragment of its pathway.

1. PHHL2
   Phosphonoacetaldehyde + H2O + H+ + NAD+ → NADH + Phosphonoacetate  (cytosol)

2. PHHL
   H2O + Phosphonoacetate ⇌ Acetate + 3 H+ + Phosphate  (cytosol)
   Genes: BDPDOBOL_03356

3. PHNO
   H2O + NAD+ + Phosphonate ⇌ 3 H+ + NADH + Phosphate  (cytosol)